# Cardiolipin Biosynthesis CL(22:5(4Z,7Z,10Z,13Z,16Z)/22:5(7Z,10Z,13Z,16Z,19Z)/22:6(4Z,7Z,10Z,13Z,16Z,19Z)/20:4(5Z,8Z,11Z,14Z)) (SMP0095484, PW096505)

Organism: Rattus norvegicus
Category: Metabolic

## Description
Cardiolipin (CL) is an important component of the inner mitochondrial membrane where it constitutes about 20% of the total lipid composition. It is essential for the optimal function of numerous enzymes that are involved in mitochondrial energy metabolism (Wikipedia). Cardiolipin biosynthesis occurs mainly in the mitochondria, but there also exists an alternative synthesis route for CDP-diacylglycerol that takes place in the endoplasmic reticulum. This second route may supplement this pathway. All membrane-localized enzymes are coloured dark green in the image. First, dihydroxyacetone phosphate (or glycerone phosphate) from glycolysis is used by the cytosolic enzyme glycerol-3-phosphate dehydrogenase [NAD(+)] to synthesize sn-glycerol 3-phosphate. Second, the mitochondrial outer membrane enzyme glycerol-3-phosphate acyltransferase esterifies an acyl-group to the sn-1 position of sn-glycerol 3-phosphate to form 1-acyl-sn-glycerol 3-phosphate (lysophosphatidic acid or LPA). Third, the enzyme 1-acyl-sn-glycerol-3-phosphate acyltransferase converts LPA into phosphatidic acid (PA or 1,2-diacyl-sn-glycerol 3-phosphate) by esterifying an acyl-group to the sn-2 position of the glycerol backbone. PA is then transferred to the inner mitochondrial membrane to continue cardiolipin synthesis. Fourth, magnesium-dependent phosphatidate cytidylyltransferase catalyzes the conversion of PA into CDP-diacylglycerol. Fifth, CDP-diacylglycerol--glycerol-3-phosphate 3-phosphatidyltransferase synthesizes phosphatidylglycerophosphate (PGP). Sixth, phosphatidylglycerophosphatase and protein-tyrosine phosphatase dephosphorylates PGP to form phosphatidylglycerol (PG). Last, cardiolipin synthase catalyzes the synthesis of cardiolipin by transferring a phosphatidyl group from a second CDP-diacylglycerol to PG. It requires a divalent metal cation cofactor.

## Proteins
Phosphatidate cytidylyltransferase (Cds2, G3V8W2); Phosphatidylglycerophosphatase and protein-tyrosine phosphatase 1 (Ptpmt1, G3V7B6); CDP-diacylglycerol--glycerol-3-phosphate 3-phosphatidyltransferase (Pgs1, D4A5W8); Cardiolipin synthase (CMP-forming) (Crls1, Q5U2V5); Glycerol-3-phosphate dehydrogenase [NAD(+)] (Gpd1l, D3ZAP9); Glycerol-3-phosphate acyltransferase 2, mitochondrial (Gpat2, D3ZI76); 1-acylglycerol-3-phosphate O-acyltransferase 1

## Metabolites
CDP-DG(22:5(4Z,7Z,10Z,13Z,16Z)/22:5(7Z,10Z,13Z,16Z,19Z)); CDP-DG(22:6(4Z,7Z,10Z,13Z,16Z,19Z)/20:4(5Z,8Z,11Z,14Z)); CL(22:5(4Z,7Z,10Z,13Z,16Z)/22:5(7Z,10Z,13Z,16Z,19Z)/22:6(4Z,7Z,10Z,13Z,16Z,19Z)/20:4(5Z,8Z,11Z,14Z)); Clupanodonoyl-CoA; Coenzyme A; Cytidine monophosphate; Cytidine triphosphate; Dihydroxyacetone phosphate; Glycerol 3-phosphate; Hydrogen Ion; LPA(22:5(4Z,7Z,10Z,13Z,16Z)/0:0); NAD; NADH; Osbondoyl-CoA; PA(22:5(4Z,7Z,10Z,13Z,16Z)/22:5(7Z,10Z,13Z,16Z,19Z)); PG(22:5(4Z,7Z,10Z,13Z,16Z)/22:5(7Z,10Z,13Z,16Z,19Z)); PGP(22:5(4Z,7Z,10Z,13Z,16Z)/22:5(7Z,10Z,13Z,16Z,19Z)); Phosphate; Pyrophosphate; Water

## Steps
1. NADH + Dihydroxyacetone phosphate + Hydrogen Ion => NAD + Glycerol 3-phosphate; catalysed by Glycerol-3-phosphate dehydrogenase [NAD(+)], cytoplasmic (Gpd1l)
2. Osbondoyl-CoA + Glycerol 3-phosphate => Coenzyme A + LPA(22:5(4Z,7Z,10Z,13Z,16Z)/0:0); catalysed by Glycerol-3-phosphate acyltransferase 2, mitochondrial (Gpat2)
3. Clupanodonoyl-CoA + LPA(22:5(4Z,7Z,10Z,13Z,16Z)/0:0) => Coenzyme A + PA(22:5(4Z,7Z,10Z,13Z,16Z)/22:5(7Z,10Z,13Z,16Z,19Z)); catalysed by 1-acylglycerol-3-phosphate O-acyltransferase 1
4. Transport: PA(22:5(4Z,7Z,10Z,13Z,16Z)/22:5(7Z,10Z,13Z,16Z,19Z)) [Mitochondrial Outer Membrane] => PA(22:5(4Z,7Z,10Z,13Z,16Z)/22:5(7Z,10Z,13Z,16Z,19Z)) [Mitochondrial Inner Membrane]
5. Cytidine triphosphate + PA(22:5(4Z,7Z,10Z,13Z,16Z)/22:5(7Z,10Z,13Z,16Z,19Z)) => Pyrophosphate + CDP-DG(22:5(4Z,7Z,10Z,13Z,16Z)/22:5(7Z,10Z,13Z,16Z,19Z)); catalysed by Phosphatidate cytidylyltransferase (Cds2); EC 2.7.7.41
6. CDP-DG(22:5(4Z,7Z,10Z,13Z,16Z)/22:5(7Z,10Z,13Z,16Z,19Z)) + Glycerol 3-phosphate => Cytidine monophosphate + PGP(22:5(4Z,7Z,10Z,13Z,16Z)/22:5(7Z,10Z,13Z,16Z,19Z)); catalysed by CDP-diacylglycerol--glycerol-3-phosphate 3-phosphatidyltransferase (Pgs1); EC 2.7.8.5
7. Water + PGP(22:5(4Z,7Z,10Z,13Z,16Z)/22:5(7Z,10Z,13Z,16Z,19Z)) => Phosphate + PG(22:5(4Z,7Z,10Z,13Z,16Z)/22:5(7Z,10Z,13Z,16Z,19Z)); catalysed by Phosphatidylglycerophosphatase and protein-tyrosine phosphatase 1 (Ptpmt1)
8. CDP-DG(22:6(4Z,7Z,10Z,13Z,16Z,19Z)/20:4(5Z,8Z,11Z,14Z)) + PG(22:5(4Z,7Z,10Z,13Z,16Z)/22:5(7Z,10Z,13Z,16Z,19Z)) => Cytidine monophosphate + CL(22:5(4Z,7Z,10Z,13Z,16Z)/22:5(7Z,10Z,13Z,16Z,19Z)/22:6(4Z,7Z,10Z,13Z,16Z,19Z)/20:4(5Z,8Z,11Z,14Z)); catalysed by Cardiolipin synthase (CMP-forming) (Crls1)

## Linked pathways
Glycolysis via Dihydroxyacetone phosphate